Amino sugar and nucleotide sugar metabolism in an organism or community that the file does not name
Subsystem of Cutibacterium_4 (cgj-tang/MAMBO_MCMC_run), a genome-scale metabolic model of an organism or community that the file does not name. It holds 13 reactions and 15 genes.
The model file names no subsystems; reactions are grouped by the subsystem or pathway that their identifiers have in BiGG, VMH, KEGG or MetaCyc, so a group may be only a fragment of its pathway.

reaction | equation | compartment | EC | gene rule | PMID
rxn03638_c0: Acetyl-CoA:D-glucosamine-1-phosphate N-acetyltransferase | Acetyl-CoA + D-Glucosamine1-phosphate -> CoA + H+ + N-Acetyl-D-glucosamine1-phosphate | cytosol_0 | 2.3.1.157 | ((kb|g.2938.peg.1007) or (kb|g.2938.peg.253)) and ((kb|g.2938.peg.1007) or (kb|g.2938.peg.253)) | -
rxn00293_c0: UTP:N-acetyl-alpha-D-glucosamine-1-phosphate uridylyltransferase | UTP + N-Acetyl-D-glucosamine1-phosphate <-> PPi + UDP-N-acetylglucosamine | cytosol_0 | 2.7.7.23 | ((kb|g.2938.peg.1007) or (kb|g.2938.peg.253)) and ((kb|g.2938.peg.1007) or (kb|g.2938.peg.253)) | -
rxn00461_c0: Phosphoenolpyruvate:UDP-N-acetyl-D-glucosamine | UDP-N-acetylglucosamine + Phosphoenolpyruvate <-> Phosphate + H+ + UDP-N-acetylglucosamine enolpyruvate | cytosol_0 | 2.5.1.7 | kb|g.2938.peg.1894 | -
rxn02285_c0: UDP-N-acetylmuramate:NADP+ oxidoreductase | NADP + UDP-MurNAc <-> NADPH + H+ + UDP-N-acetylglucosamine enolpyruvate | cytosol_0 | 1.1.1.158, 1.3.1.98 | kb|g.2938.peg.635 | -
rxn00295_c0: UDP-N-acetyl-D-glucosamine 4-epimerase | UDP-N-acetylglucosamine <-> UDP-N-acetyl-D-galactosamine | cytosol_0 | 5.1.3.2, 5.1.3.7 | kb|g.2938.peg.2034 | -
rxn00292_c0: UDP-N-acetyl-D-glucosamine 2-epimerase | H2O + UDP-N-acetylglucosamine -> UDP + N-Acetyl-D-mannosamine | cytosol_0 | 3.2.1.183, 5.1.3.14 | kb|g.2938.peg.2281 | -
rxn01951_c0: ATP:N-acyl-D-mannosamine 6-phosphotransferase | ATP + N-Acetyl-D-mannosamine <-> ADP + N-Acetylmannosamine 6-phosphate | cytosol_0 | 2.7.1.60 | kb|g.2938.peg.2144 | -
rxn01506_c0: N-Acetyl-D-glucosamine 6-phosphate 2-epimerase | N-Acetyl-D-glucosamine 6-phosphate <-> N-Acetylmannosamine 6-phosphate | cytosol_0 | 5.1.3.9 | (kb|g.2938.peg.1404) or (kb|g.2938.peg.199) | -
rxn00297_c0: UDP-N-acetyl-D-glucosamine 2-epimerase | UDP-N-acetylglucosamine <-> UDP-N-acetyl-D-mannosamine | cytosol_0 | 5.1.3.14 | kb|g.2938.peg.2281 | -
rxn01485_c0: D-Glucosamine 1-phosphate 1,6-phosphomutase | D-Glucosamine1-phosphate <-> D-Glucosamine phosphate | cytosol_0 | 5.4.2.10 | kb|g.2938.peg.921 | -
rxn00552_c0: D-Glucosamine-6-phosphate ketol-isomerase(deaminating) | H2O + D-Glucosamine phosphate -> NH3 + D-fructose-6-phosphate | cytosol_0 | 3.5.99.6 | kb|g.2938.peg.341 | -
rxn01484_c0: N-Acetyl-D-glucosamine-6-phosphate amidohydrolase | H2O + N-Acetyl-D-glucosamine 6-phosphate <-> Acetate + D-Glucosamine phosphate | cytosol_0 | 3.5.1.25 | kb|g.2938.peg.402 | -
rxn00016_c0: Hexosaminidase | H2O + Chitobiose -> 2 N-Acetyl-D-glucosamine | cytosol_0 | 3.2.1.52 | (kb|g.2938.peg.1097) or (kb|g.2938.peg.2082) or (kb|g.2938.peg.791) | -

Genes: kb|g.2938.peg.1007, kb|g.2938.peg.253, kb|g.2938.peg.1404, kb|g.2938.peg.199, kb|g.2938.peg.1894, kb|g.2938.peg.2034, kb|g.2938.peg.921, kb|g.2938.peg.341, kb|g.2938.peg.2281, kb|g.2938.peg.1097, kb|g.2938.peg.2082, kb|g.2938.peg.791, kb|g.2938.peg.402, kb|g.2938.peg.2144, kb|g.2938.peg.635